Metabolic pathways - Staphylococcus epidermidis ATCC 12228 (part 3 of 6)
KEGG pathway sep01100
Organism: Staphylococcus epidermidis ATCC 12228 (Prokaryotes > Bacteria > Bacilli > Staphylococcus)
Derived from the reference map by orthology, which does not show that the pathway is active here.

Proline metabolism (module M00972, complete in this genome)
Step 3: (S)-1-Pyrroline-5-carboxylate <=> L-Proline. L-Proline + NAD+ <=> (S)-1-Pyrroline-5-carboxylate + NADH + H+ (R01248, EC 1.5.1.2). Catalysed by pyrroline-5-carboxylate reductase: SE_1186. Alternatively: L-Proline + NADP+ <=> (S)-1-Pyrroline-5-carboxylate + NADPH + H+ (R01251, EC 1.5.1.2). Catalysed by pyrroline-5-carboxylate reductase: SE_1186.
Step 4: L-Proline <=> (S)-1-Pyrroline-5-carboxylate. L-Proline + Quinone <=> (S)-1-Pyrroline-5-carboxylate + Hydroquinone (R01253, EC 1.5.5.2). Catalysed by proline dehydrogenase: SE_1437.

Thiamine salvage pathway, HMP/HET => TMP (module M00899, complete in this genome)
Step 1: 5-(2-Hydroxyethyl)-4-methylthiazole <=> 4-Methyl-5-(2-phosphooxyethyl)thiazole. ATP + 5-(2-Hydroxyethyl)-4-methylthiazole <=> ADP + 4-Methyl-5-(2-phosphooxyethyl)thiazole (R04448, EC 2.7.1.50). Catalysed by hydroxyethylthiazole kinase: SE_1691.
Step 2: New starting compound: 4-Amino-5-hydroxymethyl-2-methylpyrimidine <=> 4-Amino-2-methyl-5-(phosphooxymethyl)pyrimidine. ATP + 4-Amino-5-hydroxymethyl-2-methylpyrimidine <=> ADP + 4-Amino-2-methyl-5-(phosphooxymethyl)pyrimidine (R03471, EC 2.7.1.49). Catalysed by hydroxymethylpyrimidine/phosphomethylpyrimidine kinase: SE_1692.
Step 3: 4-Amino-2-methyl-5-(phosphooxymethyl)pyrimidine <=> 4-Amino-5-hydroxymethyl-2-methylpyrimidine diphosphate. ATP + 4-Amino-2-methyl-5-(phosphooxymethyl)pyrimidine <=> ADP + 4-Amino-5-hydroxymethyl-2-methylpyrimidine diphosphate (R04509, EC 2.7.4.7). Catalysed by hydroxymethylpyrimidine/phosphomethylpyrimidine kinase: SE_1692.
Step 4: 4-Amino-5-hydroxymethyl-2-methylpyrimidine diphosphate + 4-Methyl-5-(2-phosphooxyethyl)thiazole <=> Thiamin monophosphate. 4-Amino-5-hydroxymethyl-2-methylpyrimidine diphosphate + 4-Methyl-5-(2-phosphooxyethyl)thiazole <=> Diphosphate + Thiamin monophosphate (R03223, EC 2.5.1.3). Catalysed by thiamine-phosphate pyrophosphorylase: SE_1690.

C10-C20 isoprenoid biosynthesis, bacteria (module M00364, complete in this genome)
Step 1: Dimethylallyl diphosphate + Isopentenyl diphosphate <=> Geranyl diphosphate. Dimethylallyl diphosphate + Isopentenyl diphosphate <=> Diphosphate + Geranyl diphosphate (R01658, EC 2.5.1.1). Catalysed by geranylgeranyl diphosphate synthase, type II: SE_1202.
Step 2: Geranyl diphosphate + Isopentenyl diphosphate <=> trans,trans-Farnesyl diphosphate. Geranyl diphosphate + Isopentenyl diphosphate <=> Diphosphate + trans,trans-Farnesyl diphosphate (R02003, EC 2.5.1.10). Catalysed by geranylgeranyl diphosphate synthase, type II: SE_1202.
Step 3: trans,trans-Farnesyl diphosphate + Isopentenyl diphosphate <=> Geranylgeranyl diphosphate. trans,trans-Farnesyl diphosphate + Isopentenyl diphosphate <=> Diphosphate + Geranylgeranyl diphosphate (R02061, EC 2.5.1.29). Catalysed by geranylgeranyl diphosphate synthase, type II: SE_1202.

UDP-Glc biosynthesis, Glc => UDP-Glc (module M00549, complete in this genome)
Step 1: alpha-D-Glucose <=> alpha-D-Glucose 6-phosphate. Reaction R01786 (SE_1233), as in step 1 of module M00001.
Step 2: alpha-D-Glucose 6-phosphate <=> D-Glucose 1-phosphate. D-Glucose 1-phosphate <=> alpha-D-Glucose 6-phosphate (R00959, EC 5.4.2.2). Catalysed by phosphoglucomutase: SE_2042.
Step 3: D-Glucose 1-phosphate <=> UDP-glucose. UTP + D-Glucose 1-phosphate <=> Diphosphate + UDP-glucose (R00289, EC 2.7.7.9). Catalysed by UTP--glucose-1-phosphate uridylyltransferase: SE_2043.

Betaine biosynthesis, choline => betaine (module M00555, complete in this genome)
Step 1: Choline <=> Betaine aldehyde. Choline + Acceptor <=> Betaine aldehyde + Reduced acceptor (R01025, EC 1.1.99.1). Catalysed by choline dehydrogenase: SE_2165.
Step 2: Betaine aldehyde <=> Betaine. Betaine aldehyde + NAD+ + H2O <=> Betaine + NADH + 2 H+ (R02565, EC 1.2.1.8). Catalysed by betaine-aldehyde dehydrogenase: SE_2166. Alternatively: Betaine aldehyde + NADP+ + H2O <=> Betaine + NADPH + 2 H+ (R02566, EC 1.2.1.8). Catalysed by betaine-aldehyde dehydrogenase: SE_2166.

Pyruvate oxidation, pyruvate => acetyl-CoA (module M00307, complete in this genome)
Step 1: Pyruvate + Thiamin diphosphate => 2-(alpha-Hydroxyethyl)thiamine diphosphate. Pyruvate + Thiamin diphosphate <=> 2-(alpha-Hydroxyethyl)thiamine diphosphate + CO2 (R00014, EC 1.2.4.1, 2.2.1.6). Catalysed by pyruvate dehydrogenase E1 component subunit alpha: SE_0791; pyruvate dehydrogenase E1 component subunit beta: SE_0792; acetolactate synthase I/II/III large subunit: SE_1655, SE_2144; acetolactate synthase I/III small subunit: SE_1656.
Step 2: 2-(alpha-Hydroxyethyl)thiamine diphosphate + Enzyme N6-(lipoyl)lysine <=> [Dihydrolipoyllysine-residue acetyltransferase] S-acetyldihydrolipoyllysine + Thiamin diphosphate (R03270, EC 1.2.4.1). Catalysed by pyruvate dehydrogenase E1 component subunit alpha: SE_0791; pyruvate dehydrogenase E1 component subunit beta: SE_0792.
Step 3: [Dihydrolipoyllysine-residue acetyltransferase] S-acetyldihydrolipoyllysine => Acetyl-CoA + Enzyme N6-(dihydrolipoyl)lysine. Acetyl-CoA + Enzyme N6-(dihydrolipoyl)lysine <=> CoA + [Dihydrolipoyllysine-residue acetyltransferase] S-acetyldihydrolipoyllysine (R02569, EC 2.3.1.12). Catalysed by pyruvate dehydrogenase E2 component (dihydrolipoyllysine-residue acetyltransferase): SE_0256, SE_0793.
- Alternative to steps 1-3: Pyruvate <=> Acetyl-CoA. Pyruvate + CoA + NAD+ <=> Acetyl-CoA + CO2 + NADH + H+ (R00209, EC 1.2.1.104). Catalysed by pyruvate dehydrogenase E1 component subunit alpha: SE_0791; pyruvate dehydrogenase E1 component subunit beta: SE_0792; dihydrolipoyl dehydrogenase: SE_0077, SE_0253, SE_0794, SE_1199; pyruvate dehydrogenase E2 component (dihydrolipoyllysine-residue acetyltransferase): SE_0256, SE_0793. Alternatively: 2 Reduced ferredoxin + Acetyl-CoA + CO2 + 2 H+ <=> 2 Oxidized ferredoxin + Pyruvate + CoA (R01196, EC 1.2.7.11). Catalysed by 2-oxoglutarate/2-oxoacid ferredoxin oxidoreductase subunit alpha: SE_0967; 2-oxoglutarate/2-oxoacid ferredoxin oxidoreductase subunit beta: SE_0968.
Step 4: Enzyme N6-(dihydrolipoyl)lysine <=> Enzyme N6-(lipoyl)lysine. Reaction R07618 (SE_0077, SE_0253, SE_0794, SE_1199), as in step 6 of module M00009.

Arginine biosynthesis, ornithine => arginine (module M00844, complete in this genome)
Step 1: Carbamoyl phosphate + L-Ornithine <=> L-Citrulline. Carbamoyl phosphate + L-Ornithine <=> Orthophosphate + L-Citrulline (R01398, EC 2.1.3.3). Catalysed by ornithine carbamoyltransferase: SE_0103, SE_0229, SE_2216.
Step 2: L-Citrulline + L-Aspartate <=> N-(L-Arginino)succinate. ATP + L-Citrulline + L-Aspartate <=> AMP + Diphosphate + N-(L-Arginino)succinate (R01954, EC 6.3.4.5). Catalysed by argininosuccinate synthase: SE_0657.
Step 3: N-(L-Arginino)succinate <=> L-Arginine + Fumarate. N-(L-Arginino)succinate <=> Fumarate + L-Arginine (R01086, EC 4.3.2.1). Catalysed by argininosuccinate lyase: SE_0656.

Staphyloferrin A biosynthesis, L-ornithine => staphyloferrin A (module M00876, complete in this genome)
Step 1: L-Ornithine <=> D-Ornithine (R00672, EC 5.1.1.12). Catalysed by ornithine racemase: SE_1769.
Step 2: D-Ornithine + Citrate <=> N5-Citryl-D-ornithine. D-Ornithine + Citrate + ATP <=> N5-Citryl-D-ornithine + AMP + Diphosphate (R12353, EC 6.3.2.58). Catalysed by D-ornithine---citrate ligase: SE_1772.
Step 3: N5-Citryl-D-ornithine + Citrate <=> Staphyloferrin A. N5-Citryl-D-ornithine + Citrate + ATP <=> Staphyloferrin A + AMP + Diphosphate (R12354, EC 6.3.2.57). Catalysed by staphyloferrin A synthase: SE_1770.

Lipoic acid biosynthesis, animals and bacteria, octanoyl-ACP => dihydrolipoyl-H => dihydrolipoyl-E2 (module M00883, complete in this genome)
Step 1: Octanoyl-[acp] <=> [Glycine cleavage system H]-N6-octanoyl-L-lysine. Octanoyl-[acp] + Glycine cleavage system H <=> [Glycine cleavage system H]-N6-octanoyl-L-lysine + Acyl-carrier protein (R12428, EC 2.3.1.181). Catalysed by lipoyl(octanoyl) transferase: SE_1217.
Step 2: [Glycine cleavage system H]-N6-octanoyl-L-lysine <=> Dihydrolipoylprotein. [Glycine cleavage system H]-N6-octanoyl-L-lysine + [Fe-S] cluster scaffold protein carrying a [4Fe-4S]2+ cluster + 2 S-Adenosyl-L-methionine + 2 Reduced [2Fe-2S] ferredoxin + 8 H+ <=> Dihydrolipoylprotein + [Fe-S] cluster scaffold protein + 2 Hydrogen sulfide + 4 Fe2+ + 2 L-Methionine + 2 5'-Deoxyadenosine + 2 Oxidized [2Fe-2S] ferredoxin (R12424, EC 2.8.1.8). Catalysed by lipoyl synthase: SE_0617.
Step 3: Dihydrolipoylprotein <=> Enzyme N6-(dihydrolipoyl)lysine. Dihydrolipoylprotein + Lipoyl-carrier protein E2 <=> Glycine cleavage system H + Enzyme N6-(dihydrolipoyl)lysine (R12432, EC 2.3.1.204). Catalysed by lipoyl-[GcvH]:protein N-lipoyltransferase: SE_0360.

Staphylopine biosynthesis, L-histidine => staphylopine (module M00949, complete in this genome)
Step 1: L-Histidine <=> D-Histidine (R12313, EC 5.1.1.24). Catalysed by histidine racemase: SE_0201.
Step 2: D-Histidine <=> (2S)-2-Amino-4-{[(1R)-1-carboxy-2-(1H-imidazol-4-yl)ethyl]amino}butanoate. S-Adenosyl-L-methionine + D-Histidine <=> (2S)-2-Amino-4-{[(1R)-1-carboxy-2-(1H-imidazol-4-yl)ethyl]amino}butanoate + 5'-Methylthioadenosine (R12341, EC 2.5.1.152). Catalysed by histidine 2-aminobutanoyltransferase: SE_0202.
Step 3: (2S)-2-Amino-4-{[(1R)-1-carboxy-2-(1H-imidazol-4-yl)ethyl]amino}butanoate <=> Staphylopine. Staphylopine + NADP+ + H2O <=> (2S)-2-Amino-4-{[(1R)-1-carboxy-2-(1H-imidazol-4-yl)ethyl]amino}butanoate + Pyruvate + NADPH + H+ (R12237, EC 1.5.1.52). Catalysed by staphylopine/pseudopaline/yersinopine dehydrogenase: SE_0203.

Cysteine biosynthesis, serine => cysteine (module M00021, complete in this genome)
Step 1: L-Serine <=> O-Acetyl-L-serine. L-Serine + Acetyl-CoA <=> O-Acetyl-L-serine + CoA (R00586, EC 2.3.1.30). Catalysed by serine O-acetyltransferase: SE_0291.
Step 2: O-Acetyl-L-serine + Hydrogen sulfide <=> L-Cysteine. O-Acetyl-L-serine + Hydrogen sulfide <=> L-Cysteine + Acetate (R00897, EC 2.5.1.47). Catalysed by cysteine synthase: SE_2270.

Phosphate acetyltransferase-acetate kinase pathway, acetyl-CoA => acetate (module M00579, complete in this genome)
Step 1: Acetyl-CoA <=> Acetyl phosphate. Acetyl-CoA + Orthophosphate <=> CoA + Acetyl phosphate (R00230, EC 2.3.1.8). Catalysed by phosphate acetyltransferase: SE_0359.
Step 2: Acetyl phosphate <=> Acetate. ATP + Acetate <=> ADP + Acetyl phosphate (R00315, EC 2.7.2.1). Catalysed by acetate kinase: SE_1387.

Reductive citrate cycle (Arnon-Buchanan cycle) (module M00173, partly present)
Step 1: Acetyl-CoA <=> Pyruvate. Reaction R01196 (SE_0967, SE_0968), as in the alternative to steps 1-3 of module M00307.
Step 2: Pyruvate <=> Phosphoenolpyruvate. ATP + Pyruvate + Orthophosphate <=> AMP + Phosphoenolpyruvate + Diphosphate (R00206, EC 2.7.9.1). Catalysed by pyruvate, orthophosphate dikinase: SE_2160.
Step 3: Phosphoenolpyruvate <=> Oxaloacetate. Reaction R00345. No gene is listed for this step.
- Alternative to steps 2-3: Pyruvate <=> Oxaloacetate. ATP + Pyruvate + HCO3- <=> ADP + Orthophosphate + Oxaloacetate (R00344, EC 6.4.1.1). Catalysed by pyruvate carboxylase: SE_0813.
Step 4: Oxaloacetate <=> (S)-Malate. Reaction R00342 (SE_0461), as in step 10 of module M00009.
Step 5: (S)-Malate <=> Fumarate. Reaction R01082 (SE_1532), as in step 9 of module M00009.
Step 6: Fumarate <=> Succinate. Reaction R02164 (SE_0841, SE_0842, SE_0840), as in step 8 of module M00009.
Step 7: Succinate <=> Succinyl-CoA. Reaction R00405 (SE_0924, SE_0923), as in step 7 of module M00009.
Step 8: Succinyl-CoA <=> 2-Oxoglutarate. Reaction R01197 (SE_0967, SE_0968), as in the alternative to steps 4-5 of module M00009.
Step 9: 2-Oxoglutarate <=> Isocitrate. Reaction R00267 (SE_1370), as in step 3 of module M00009.
Step 10: Isocitrate <=> cis-Aconitate. Reaction R01900 (SE_1032), as in step 2 of module M00009.
Step 11: cis-Aconitate <=> Citrate. Reaction R01325 (SE_1032), as in step 2 of module M00009.
Step 12: Citrate <=> (3S)-Citryl-CoA. Reaction R01322. No gene is listed for this step.
Step 13: (3S)-Citryl-CoA <=> Oxaloacetate + Acetyl-CoA. Reaction R00354. No gene is listed for this step.

Histidine biosynthesis, PRPP => histidine (module M00026, partly present)
Step 1: 5-Phospho-alpha-D-ribose 1-diphosphate <=> 1-(5-Phospho-D-ribosyl)-ATP. 1-(5-Phospho-D-ribosyl)-ATP + Diphosphate <=> ATP + 5-Phospho-alpha-D-ribose 1-diphosphate (R01071, EC 2.4.2.17). Catalysed by ATP phosphoribosyltransferase: SE_0271.
Step 2: 1-(5-Phospho-D-ribosyl)-ATP <=> Phosphoribosyl-AMP. 1-(5-Phospho-D-ribosyl)-ATP + H2O <=> Phosphoribosyl-AMP + Diphosphate (R04035, EC 3.6.1.31). Catalysed by phosphoribosyl-AMP cyclohydrolase / phosphoribosyl-ATP pyrophosphohydrolase: SE_0277.
Step 3: Phosphoribosyl-AMP <=> 5-(5-Phospho-D-ribosylaminoformimino)-1-(5-phosphoribosyl)-imidazole-4-carboxamide. Phosphoribosyl-AMP + H2O <=> 5-(5-Phospho-D-ribosylaminoformimino)-1-(5-phosphoribosyl)-imidazole-4-carboxamide (R04037, EC 3.5.4.19). Catalysed by phosphoribosyl-AMP cyclohydrolase / phosphoribosyl-ATP pyrophosphohydrolase: SE_0277.
Step 4: 5-(5-Phospho-D-ribosylaminoformimino)-1-(5-phosphoribosyl)-imidazole-4-carboxamide <=> N-(5'-Phospho-D-1'-ribulosylformimino)-5-amino-1-(5''-phospho-D-ribosyl)-4-imidazolecarboxamide (R04640, EC 5.3.1.16). Catalysed by phosphoribosylformimino-5-aminoimidazole carboxamide ribotide isomerase: SE_0275.
Step 5: N-(5'-Phospho-D-1'-ribulosylformimino)-5-amino-1-(5''-phospho-D-ribosyl)-4-imidazolecarboxamide <=> D-erythro-1-(Imidazol-4-yl)glycerol 3-phosphate. N-(5'-Phospho-D-1'-ribulosylformimino)-5-amino-1-(5''-phospho-D-ribosyl)-4-imidazolecarboxamide + L-Glutamine <=> D-erythro-1-(Imidazol-4-yl)glycerol 3-phosphate + 1-(5'-Phosphoribosyl)-5-amino-4-imidazolecarboxamide + L-Glutamate (R04558, EC 4.3.2.10). Catalysed by imidazole glycerol-phosphate synthase subunit HisF: SE_0276; imidazole glycerol-phosphate synthase subunit HisH: SE_0274.
Step 6: D-erythro-1-(Imidazol-4-yl)glycerol 3-phosphate <=> 3-(Imidazol-4-yl)-2-oxopropyl phosphate. D-erythro-1-(Imidazol-4-yl)glycerol 3-phosphate <=> 3-(Imidazol-4-yl)-2-oxopropyl phosphate + H2O (R03457, EC 4.2.1.19). Catalysed by imidazoleglycerol-phosphate dehydratase: SE_0273.
Step 7: 3-(Imidazol-4-yl)-2-oxopropyl phosphate <=> L-Histidinol phosphate. L-Histidinol phosphate + 2-Oxoglutarate <=> 3-(Imidazol-4-yl)-2-oxopropyl phosphate + L-Glutamate (R03243, EC 2.6.1.9). Catalysed by histidinol-phosphate aminotransferase: SE_0504.
Step 8: L-Histidinol phosphate <=> L-Histidinol. Reaction R03013. No gene is listed for this step.
Step 9: L-Histidinol <=> L-Histidinal. L-Histidinol + NAD+ <=> L-Histidinal + NADH + H+ (R03012, EC 1.1.1.23). Catalysed by histidinol dehydrogenase: SE_0272.
Step 10: L-Histidinal <=> L-Histidine. L-Histidinal + H2O + NAD+ <=> L-Histidine + NADH + H+ (R01163, EC 1.1.1.23). Catalysed by histidinol dehydrogenase: SE_0272.

Heme biosynthesis, plants and bacteria, glutamate => heme (module M00121, partly present)
Step 1: L-Glutamate <=> L-Glutamyl-tRNA(Glu). tRNA(Glu) + L-Glutamate + ATP <=> L-Glutamyl-tRNA(Glu) + Diphosphate + AMP (R05578, EC 6.1.1.24). Catalysed by nondiscriminating glutamyl-tRNA synthetase: SE_0290.
Step 2: L-Glutamyl-tRNA(Glu) <=> (S)-4-Amino-5-oxopentanoate. Reaction R04109 (SE_1347), as in step 1 of module M00926.
Step 3: (S)-4-Amino-5-oxopentanoate <=> 5-Aminolevulinate. Reaction R02272 (SE_1342, SE_1548), as in step 2 of module M00926.
Step 4: 5-Aminolevulinate <=> Porphobilinogen. Reaction R00036 (SE_1343), as in step 3 of module M00926.
Step 5: Porphobilinogen <=> Hydroxymethylbilane. Reaction R00084 (SE_1345), as in step 4 of module M00926.
Step 6: Hydroxymethylbilane <=> Uroporphyrinogen III. Reaction R03165 (SE_1344), as in step 5 of module M00926.
Step 7: Uroporphyrinogen III <=> Coproporphyrinogen III. Reaction R03197 (SE_1513), as in step 6 of module M00926.
Step 8: Coproporphyrinogen III <=> Protoporphyrinogen IX. Reaction R03220 or R06895. No gene is listed for this step.
Step 9: Protoporphyrinogen IX <=> Protoporphyrin. Protoporphyrinogen IX + 3 Oxygen <=> Protoporphyrin + 3 Hydrogen peroxide (R03222, EC 1.3.3.4). Catalysed by protoporphyrinogen/coproporphyrinogen III oxidase: SE_1511.
Step 10: Protoporphyrin <=> Heme. Protoporphyrin + Fe2+ <=> Heme + 2 H+ (R00310, EC 4.98.1.1). Catalysed by protoporphyrin/coproporphyrin ferrochelatase: SE_1512.

Lysine biosynthesis, acetyl-DAP pathway, aspartate => lysine (module M00525, partly present)
Step 1: L-Aspartate <=> 4-Phospho-L-aspartate. Reaction R00480 (SE_1008, SE_1073), as in step 1 of module M00017.
Step 2: 4-Phospho-L-aspartate <=> L-Aspartate 4-semialdehyde. Reaction R02291 (SE_1074), as in step 2 of module M00017.
Step 3: L-Aspartate 4-semialdehyde <=> (2S,4S)-4-Hydroxy-2,3,4,5-tetrahydrodipicolinate. L-Aspartate 4-semialdehyde + Pyruvate <=> (2S,4S)-4-Hydroxy-2,3,4,5-tetrahydrodipicolinate + H2O (R10147, EC 4.3.3.7). Catalysed by 4-hydroxy-tetrahydrodipicolinate synthase: SE_1075.
Step 4: (2S,4S)-4-Hydroxy-2,3,4,5-tetrahydrodipicolinate <=> 2,3,4,5-Tetrahydrodipicolinate. 2,3,4,5-Tetrahydrodipicolinate + NAD+ + H2O <=> (2S,4S)-4-Hydroxy-2,3,4,5-tetrahydrodipicolinate + NADH + H+ (R04198, EC 1.17.1.8). Catalysed by 4-hydroxy-tetrahydrodipicolinate reductase: SE_1076. Alternatively: 2,3,4,5-Tetrahydrodipicolinate + NADP+ + H2O <=> (2S,4S)-4-Hydroxy-2,3,4,5-tetrahydrodipicolinate + NADPH + H+ (R04199, EC 1.17.1.8). Catalysed by 4-hydroxy-tetrahydrodipicolinate reductase: SE_1076.
Step 5: 2,3,4,5-Tetrahydrodipicolinate <=> N-Acetyl-L-2-amino-6-oxopimelate. 2,3,4,5-Tetrahydrodipicolinate + Acetyl-CoA + H2O <=> N-Acetyl-L-2-amino-6-oxopimelate + CoA (R04364, EC 2.3.1.89). Catalysed by tetrahydrodipicolinate N-acetyltransferase: SE_1077.
Step 6: N-Acetyl-L-2-amino-6-oxopimelate <=> N6-Acetyl-LL-2,6-diaminoheptanedioate. N6-Acetyl-LL-2,6-diaminoheptanedioate + 2-Oxoglutarate <=> N-Acetyl-L-2-amino-6-oxopimelate + L-Glutamate (R04467, EC 2.6.1.-). Catalysed by aminotransferase: SE_0747.
Step 7: N6-Acetyl-LL-2,6-diaminoheptanedioate <=> LL-2,6-Diaminoheptanedioate. Reaction R02733. No gene is listed for this step.
Step 8: LL-2,6-Diaminoheptanedioate <=> meso-2,6-Diaminoheptanedioate. Reaction R02735. No gene is listed for this step.
Step 9: meso-2,6-Diaminoheptanedioate <=> L-Lysine. meso-2,6-Diaminoheptanedioate <=> L-Lysine + CO2 (R00451, EC 4.1.1.20). Catalysed by diaminopimelate decarboxylase: SE_1080.

Lysine biosynthesis, succinyl-DAP pathway, aspartate => lysine (module M00016, partly present)
Step 1: L-Aspartate <=> 4-Phospho-L-aspartate. Reaction R00480 (SE_1008, SE_1073), as in step 1 of module M00017.
Step 2: 4-Phospho-L-aspartate <=> L-Aspartate 4-semialdehyde. Reaction R02291 (SE_1074), as in step 2 of module M00017.
Step 3: L-Aspartate 4-semialdehyde <=> (2S,4S)-4-Hydroxy-2,3,4,5-tetrahydrodipicolinate. Reaction R10147 (SE_1075), as in step 3 of module M00525.
Step 4: (2S,4S)-4-Hydroxy-2,3,4,5-tetrahydrodipicolinate <=> 2,3,4,5-Tetrahydrodipicolinate. Reaction R04198 (SE_1076), as in step 4 of module M00525. Alternatively: Reaction R04199 (SE_1076), as in step 4 of module M00525.
Step 5: 2,3,4,5-Tetrahydrodipicolinate <=> N-Succinyl-2-L-amino-6-oxoheptanedioate. Reaction R04365. No gene is listed for this step.
Step 6: N-Succinyl-2-L-amino-6-oxoheptanedioate <=> N-Succinyl-LL-2,6-diaminoheptanedioate. N-Succinyl-LL-2,6-diaminoheptanedioate + 2-Oxoglutarate <=> N-Succinyl-2-L-amino-6-oxoheptanedioate + L-Glutamate (R04475, EC 2.6.1.17). Catalysed by acetylornithine/N-succinyldiaminopimelate aminotransferase: SE_1209.
Step 7: N-Succinyl-LL-2,6-diaminoheptanedioate <=> LL-2,6-Diaminoheptanedioate. N-Succinyl-LL-2,6-diaminoheptanedioate + H2O <=> Succinate + LL-2,6-Diaminoheptanedioate (R02734, EC 3.5.1.18). Catalysed by succinyl-diaminopimelate desuccinylase: SE_0216, SE_1424, SE_2220.
Step 8: LL-2,6-Diaminoheptanedioate <=> meso-2,6-Diaminoheptanedioate. Reaction R02735. No gene is listed for this step.
Step 9: meso-2,6-Diaminoheptanedioate <=> L-Lysine. Reaction R00451 (SE_1080), as in step 9 of module M00525.

Pimeloyl-ACP biosynthesis, BioC-BioH pathway, malonyl-ACP => pimeloyl-ACP (module M00572, partly present)
Step 1: Malonyl-[acyl-carrier protein] <=> Malonyl-[acp] methyl ester. Reaction R09543. No gene is listed for this step.
Step 2: Malonyl-[acp] methyl ester <=> 3-Ketoglutaryl-[acp] methyl ester. Malonyl-[acp] methyl ester + Malonyl-[acyl-carrier protein] <=> 3-Ketoglutaryl-[acp] methyl ester + CO2 + Acyl-carrier protein (R10115, EC 2.3.1.179). Catalysed by 3-oxoacyl-[acyl-carrier-protein] synthase II: SE_0678.
Step 3: 3-Ketoglutaryl-[acp] methyl ester <=> 3-Hydroxyglutaryl-[acp] methyl ester. 3-Ketoglutaryl-[acp] methyl ester + NADPH + H+ <=> 3-Hydroxyglutaryl-[acp] methyl ester + NADP+ (R10116, EC 1.1.1.100). Catalysed by 3-oxoacyl-[acyl-carrier protein] reductase: SE_0324, SE_0906, SE_0957.
Step 4: 3-Hydroxyglutaryl-[acp] methyl ester <=> Enoylglutaryl-[acp] methyl ester. 3-Hydroxyglutaryl-[acp] methyl ester <=> Enoylglutaryl-[acp] methyl ester + H2O (R10117, EC 4.2.1.59). Catalysed by 3-hydroxyacyl-[acyl-carrier-protein] dehydratase: SE_1697.
Step 5: Enoylglutaryl-[acp] methyl ester <=> Glutaryl-[acp] methyl ester. Enoylglutaryl-[acp] methyl ester + NADPH + H+ <=> Glutaryl-[acp] methyl ester + NADP+ (R10118, EC 1.3.1.10). Catalysed by enoyl-[acyl-carrier protein] reductase I: SE_0712.
Step 6: Glutaryl-[acp] methyl ester <=> 3-Ketopimeloyl-[acp] methyl ester. Glutaryl-[acp] methyl ester + Malonyl-[acyl-carrier protein] <=> 3-Ketopimeloyl-[acp] methyl ester + CO2 + Acyl-carrier protein (R10119, EC 2.3.1.179). Catalysed by 3-oxoacyl-[acyl-carrier-protein] synthase II: SE_0678.
Step 7: 3-Ketopimeloyl-[acp] methyl ester <=> 3-Hydroxypimeloyl-[acp] methyl ester. 3-Ketopimeloyl-[acp] methyl ester + NADPH + H+ <=> 3-Hydroxypimeloyl-[acp] methyl ester + NADP+ (R10120, EC 1.1.1.100). Catalysed by 3-oxoacyl-[acyl-carrier protein] reductase: SE_0324, SE_0906, SE_0957.
Step 8: 3-Hydroxypimeloyl-[acp] methyl ester <=> Enoylpimeloyl-[acp] methyl ester. 3-Hydroxypimeloyl-[acp] methyl ester <=> Enoylpimeloyl-[acp] methyl ester + H2O (R10121, EC 4.2.1.59). Catalysed by 3-hydroxyacyl-[acyl-carrier-protein] dehydratase: SE_1697.
Step 9: Enoylpimeloyl-[acp] methyl ester <=> Pimeloyl-[acyl-carrier protein] methyl ester. Enoylpimeloyl-[acp] methyl ester + NADPH + H+ <=> Pimeloyl-[acyl-carrier protein] methyl ester + NADP+ (R10122, EC 1.3.1.10). Catalysed by enoyl-[acyl-carrier protein] reductase I: SE_0712.
Step 10: Pimeloyl-[acyl-carrier protein] methyl ester <=> Pimeloyl-[acyl-carrier protein]. Reaction R09725. No gene is listed for this step.

Siroheme biosynthesis, glutamyl-tRNA => siroheme (module M00846, partly present)
Step 1: L-Glutamyl-tRNA(Glu) <=> (S)-4-Amino-5-oxopentanoate. Reaction R04109 (SE_1347), as in step 1 of module M00926.
Step 2: (S)-4-Amino-5-oxopentanoate <=> 5-Aminolevulinate. Reaction R02272 (SE_1342, SE_1548), as in step 2 of module M00926.
Step 3: 5-Aminolevulinate <=> Porphobilinogen. Reaction R00036 (SE_1343), as in step 3 of module M00926.
Step 4: Porphobilinogen <=> Hydroxymethylbilane. Reaction R00084 (SE_1345), as in step 4 of module M00926.
Step 5: Hydroxymethylbilane <=> Uroporphyrinogen III. Reaction R03165 (SE_1344), as in step 5 of module M00926.
Step 6: Uroporphyrinogen III <=> Precorrin 2. 2 S-Adenosyl-L-methionine + Uroporphyrinogen III <=> 2 S-Adenosyl-L-homocysteine + Precorrin 2 (R03194, EC 2.1.1.107). Catalysed by uroporphyrin-III C-methyltransferase: SE_1976, SE_2178.
Step 7: Precorrin 2 <=> Sirohydrochlorin. Precorrin 2 + NAD+ <=> Sirohydrochlorin + NADH + H+ (R03947, EC 1.3.1.76). Catalysed by precorrin-2 dehydrogenase: SE_2177.
Step 8: Sirohydrochlorin <=> Siroheme. Reaction R02864. No gene is listed for this step.

Thiamine biosynthesis, prokaryotes, AIR (+ DXP/glycine) => TMP/TPP (module M00895, partly present)
Step 1: Sulfur-carrier protein <=> Adenylyl-[sulfur-carrier protein]. Sulfur-carrier protein + ATP <=> Adenylyl-[sulfur-carrier protein] + Diphosphate (R07459, EC 2.7.7.73). Catalysed by sulfur carrier protein ThiS adenylyltransferase: SE_2061.
Step 2: Adenylyl-[sulfur-carrier protein] <=> Thiocarboxy-[sulfur-carrier protein]. [Enzyme]-S-sulfanylcysteine + Adenylyl-[sulfur-carrier protein] + Reduced acceptor <=> AMP + Thiocarboxy-[sulfur-carrier protein] + [Enzyme]-cysteine + Acceptor (R07461, EC 2.8.1.4). Catalysed by tRNA uracil 4-sulfurtransferase: SE_1391.
Step 3: New starting compound: Glycine <=> Iminoglycine. Glycine + Oxygen <=> Iminoglycine + Hydrogen peroxide (R07463, EC 1.4.3.19). Catalysed by glycine oxidase: SE_2058.
Step 4: 1-Deoxy-D-xylulose 5-phosphate + Iminoglycine + Thiocarboxy-[sulfur-carrier protein] <=> 2-[(2R,5Z)-2-Carboxy-4-methylthiazol-5(2H)-ylidene]ethyl phosphate. 1-Deoxy-D-xylulose 5-phosphate + Iminoglycine + Thiocarboxy-[sulfur-carrier protein] <=> 2-[(2R,5Z)-2-Carboxy-4-methylthiazol-5(2H)-ylidene]ethyl phosphate + Sulfur-carrier protein + 2 H2O (R10247, EC 2.8.1.10). Catalysed by thiazole synthase: SE_2060.
Step 5: 2-[(2R,5Z)-2-Carboxy-4-methylthiazol-5(2H)-ylidene]ethyl phosphate <=> 2-(2-Carboxy-4-methylthiazol-5-yl)ethyl phosphate (R09977, EC 5.3.99.10). Catalysed by thiazole tautomerase (transcriptional regulator TenI): SE_2057.
Step 6: New starting compound: Aminoimidazole ribotide <=> 4-Amino-2-methyl-5-(phosphooxymethyl)pyrimidine. Reaction R03472. No gene is listed for this step.
Step 7: 4-Amino-2-methyl-5-(phosphooxymethyl)pyrimidine <=> 4-Amino-5-hydroxymethyl-2-methylpyrimidine diphosphate. Reaction R04509 (SE_1692), as in step 3 of module M00899.
Step 8: 4-Amino-5-hydroxymethyl-2-methylpyrimidine diphosphate + 2-(2-Carboxy-4-methylthiazol-5-yl)ethyl phosphate <=> Thiamin monophosphate. 4-Amino-5-hydroxymethyl-2-methylpyrimidine diphosphate + 2-(2-Carboxy-4-methylthiazol-5-yl)ethyl phosphate <=> Thiamin monophosphate + Diphosphate + CO2 (R10712, EC 2.5.1.3). Catalysed by thiamine-phosphate pyrophosphorylase: SE_1690.
Step 9: Thiamin monophosphate <=> Thiamin diphosphate. Reaction R00617. No gene is listed for this step.

De novo pyrimidine biosynthesis, glutamine (+ PRPP) => UMP (module M00051, partly present)
Step 1: L-Glutamine <=> Carbamoyl phosphate. 2 ATP + L-Glutamine + HCO3- + H2O <=> 2 ADP + Orthophosphate + L-Glutamate + Carbamoyl phosphate (R00575, EC 6.3.5.5). Catalysed by carbamoyl-phosphate synthase large subunit: SE_0879; carbamoyl-phosphate synthase small subunit: SE_0878.
Step 2: Carbamoyl phosphate <=> N-Carbamoyl-L-aspartate. Carbamoyl phosphate + L-Aspartate <=> Orthophosphate + N-Carbamoyl-L-aspartate (R01397, EC 2.1.3.2). Catalysed by aspartate carbamoyltransferase catalytic subunit: SE_0876.
Step 3: N-Carbamoyl-L-aspartate <=> (S)-Dihydroorotate. (S)-Dihydroorotate + H2O <=> N-Carbamoyl-L-aspartate (R01993, EC 3.5.2.3). Catalysed by dihydroorotase: SE_0877.
Step 4: (S)-Dihydroorotate <=> Orotate. (S)-Dihydroorotate + Fumarate <=> Orotate + Succinate (R01867, EC 1.3.98.1). Catalysed by dihydroorotate dehydrogenase (fumarate): SE_2132.
Step 5: Orotate + 5-Phospho-alpha-D-ribose 1-diphosphate <=> Orotidine 5'-phosphate. Orotidine 5'-phosphate + Diphosphate <=> Orotate + 5-Phospho-alpha-D-ribose 1-diphosphate (R01870, EC 2.4.2.10). Catalysed by orotate phosphoribosyltransferase: SE_0881.
Step 6: Orotidine 5'-phosphate <=> UMP. Orotidine 5'-phosphate <=> UMP + CO2 (R00965, EC 4.1.1.23). Catalysed by orotidine-5'-phosphate decarboxylase: SE_0880.

C5 isoprenoid biosynthesis, mevalonate pathway (module M00095, partly present)
Step 1: Acetyl-CoA <=> Acetoacetyl-CoA. 2 Acetyl-CoA <=> CoA + Acetoacetyl-CoA (R00238, EC 2.3.1.9). Catalysed by acetyl-CoA C-acetyltransferase: SE_0346, SE_2384.
Step 2: Acetoacetyl-CoA + Acetyl-CoA <=> (S)-3-Hydroxy-3-methylglutaryl-CoA. (S)-3-Hydroxy-3-methylglutaryl-CoA + CoA <=> Acetyl-CoA + H2O + Acetoacetyl-CoA (R01978, EC 2.3.3.10). Catalysed by hydroxymethylglutaryl-CoA synthase: SE_2110.
Step 3: (S)-3-Hydroxy-3-methylglutaryl-CoA <=> (R)-Mevalonate. Reaction R02082. No gene is listed for this step.
Step 4: (R)-Mevalonate <=> (R)-5-Phosphomevalonate. ATP + (R)-Mevalonate <=> ADP + (R)-5-Phosphomevalonate (R02245, EC 2.7.1.36). Catalysed by mevalonate kinase: SE_0361.
Step 5: (R)-5-Phosphomevalonate <=> (R)-5-Diphosphomevalonate. ATP + (R)-5-Phosphomevalonate <=> ADP + (R)-5-Diphosphomevalonate (R03245, EC 2.7.4.2). Catalysed by phosphomevalonate kinase: SE_0363.
Step 6: (R)-5-Diphosphomevalonate <=> Isopentenyl diphosphate. ATP + (R)-5-Diphosphomevalonate <=> ADP + Orthophosphate + Isopentenyl diphosphate + CO2 (R01121, EC 4.1.1.33). Catalysed by diphosphomevalonate decarboxylase: SE_0362.
Step 7: Isopentenyl diphosphate <=> Dimethylallyl diphosphate (R01123, EC 5.3.3.2). Catalysed by isopentenyl-diphosphate Delta-isomerase: SE_1925.

Methylcitrate cycle (module M00982, partly present)
Step 1: Oxaloacetate + Propanoyl-CoA <=> 2-Methylcitrate. 2-Methylcitrate + CoA <=> Propanoyl-CoA + Oxaloacetate + H2O (R00931, EC 2.3.3.5). Catalysed by 2-methylcitrate synthase: SE_1371.
Step 2: 2-Methylcitrate <=> 2-Methyl-trans-aconitate. Reaction R11263. No gene is listed for this step.
Step 3: 2-Methyl-trans-aconitate <=> (Z)-But-2-ene-1,2,3-tricarboxylate. Reaction R11264. No gene is listed for this step.
Step 4: (Z)-But-2-ene-1,2,3-tricarboxylate <=> (2S,3R)-3-Hydroxybutane-1,2,3-tricarboxylate. (2S,3R)-3-Hydroxybutane-1,2,3-tricarboxylate <=> (Z)-But-2-ene-1,2,3-tricarboxylate + H2O (R04425, EC 4.2.1.99). Catalysed by aconitate hydratase A / 2-methylisocitrate dehydratase: SE_1032.
Step 5: (2S,3R)-3-Hydroxybutane-1,2,3-tricarboxylate <=> Succinate. Reaction R00409. No gene is listed for this step.
Step 6: Succinate <=> Fumarate. Reaction R02164 (SE_0841, SE_0842, SE_0840), as in step 8 of module M00009.
Step 7: Fumarate <=> (S)-Malate. Reaction R01082 (SE_1532), as in step 9 of module M00009.
Step 8: (S)-Malate <=> Oxaloacetate. Reaction R00342 (SE_0461), as in step 10 of module M00009. Alternatively: Reaction R00361 (SE_0157, SE_0266, SE_1943, SE_2158), as in step 10 of module M00009.

Cysteine biosynthesis, methionine => cysteine (module M00609, partly present)
Step 1: L-Methionine <=> S-Adenosyl-L-methionine. Orthophosphate + Diphosphate + S-Adenosyl-L-methionine <=> ATP + L-Methionine + H2O (R00177, EC 2.5.1.6). Catalysed by S-adenosylmethionine synthetase: SE_1458.
Step 2: S-Adenosyl-L-methionine <=> S-Adenosyl-L-homocysteine. Reaction R10404. No gene is listed for this step.
Step 3: S-Adenosyl-L-homocysteine <=> S-Ribosyl-L-homocysteine. S-Adenosyl-L-homocysteine + H2O <=> S-Ribosyl-L-homocysteine + Adenine (R00194, EC 3.2.2.9). Catalysed by adenosylhomocysteine nucleosidase: SE_1285.
Step 4: S-Ribosyl-L-homocysteine <=> L-Homocysteine. S-Ribosyl-L-homocysteine <=> (S)-4,5-Dihydroxypentane-2,3-dione + L-Homocysteine (R01291, EC 4.4.1.21). Catalysed by S-ribosylhomocysteine lyase: SE_1732.
Step 5: L-Homocysteine <=> L-Cystathionine. O-Acetyl-L-serine + L-Homocysteine <=> L-Cystathionine + Acetate (R10305, EC 2.5.1.134). Catalysed by cystathionine beta-synthase (O-acetyl-L-serine): SE_2324.
